One subsystem of Path2Models BMID000000141399, a genome-scale metabolic model of Dechloromonas aromatica (strain RCB): 33 reactions and 74 genes.
The model assigns no subsystems; reactions are grouped by the KEGG pathway of their KEGG reaction, so a group may be only a fragment of its pathway. Arrows are two-way because the pipeline did not curate directions.

1. D-fructose-1,6-bisphosphate D-glyceraldehyde-3-phosphate-lyase (glycerone-phosphate-forming), EC 4.1.2.13
   D-fructofuranose 1,6-bisphosphate(4-) ⇌ D-glyceraldehyde 3-phosphate + glycerone phosphate  (intracellular)
   Genes: Daro_3596 or Daro_3624 or MetaCyc_GI5B_3672_MONOMER or MetaCyc_GI5B_3700_MONOMER

2. ATP:D-fructose-6-phosphate 1-phosphotransferase, EC 2.7.1.11
   H(+) + D-fructofuranose 1,6-bisphosphate(4-) + ADP ⇌ ATP + beta-D-fructofuranose 6-phosphate(2-)  (intracellular)
   Genes: Daro_3204 or Daro_3589 or Daro_3628 or MetaCyc_GI5B_3277_MONOMER

3. D-Fructose-1,6-bisphosphate 1-phosphohydrolase, EC 3.1.3.11
   H2O + D-fructofuranose 1,6-bisphosphate(4-) ⇌ beta-D-fructofuranose 6-phosphate(2-) + phosphate  (intracellular)
   Genes: Daro_3589 or Daro_3628 or Daro_3204 or MetaCyc_GI5B_3665_MONOMER or MetaCyc_GI5B_3704_MONOMER

4. 3-Phosphoserine:2-oxoglutarate aminotransferase, EC 2.6.1.52
   2-oxoglutarate + O-phospho-L-serine ⇌ 3-phospho-hydroxypyruvate + L-glutamate  (intracellular)
   Genes: Daro_0984 or Daro_1231 or MetaCyc_GI5B_1019_MONOMER or MetaCyc_GI5B_1274_MONOMER

5. 3-Phospho-D-glycerate:NAD+ 2-oxidoreductase, EC 1.1.1.95
   H(+) + NADH(2-) + 3-phospho-hydroxypyruvate ⇌ 3-phospho-D-glycerate + NAD(+)  (intracellular)
   Genes: MetaCyc_GI5B_695_MONOMER

6. 2-Phospho-D-glycerate 2,3-phosphomutase, EC 5.4.2.1, 5.4.2.4
   3-phospho-D-glycerate ⇌ 2-phospho-D-glycerate  (intracellular)
   Genes: Daro_0233 or Daro_0602 or MetaCyc_GI5B_157_MONOMER or MetaCyc_GI5B_242_MONOMER or MetaCyc_GI5B_619_MONOMER

7. 2-phospho-D-glycerate hydro-lyase (phosphoenolpyruvate-forming), EC 4.2.1.11
   H2O + phosphoenolpyruvate ⇌ 2-phospho-D-glycerate  (intracellular)
   Genes: Daro_2364 or MetaCyc_GI5B_2427_MONOMER

8. ATP:(R)-glycerate 2-phosphotransferase, EC 2.7.1.165, 2.7.1.31
   H(+) + 2-phospho-D-glycerate + ADP ⇌ D-glycerate + ATP  (intracellular)
   Genes: MetaCyc_GI5B_2180_MONOMER

9. D-Glycerate:NAD+ 2-oxidoreductase, EC 1.1.1.26, 1.1.1.29, 1.1.1.79, 1.1.1.81
   H(+) + NADH(2-) + 3-hydroxypyruvate ⇌ D-glycerate + NAD(+)  (intracellular)
   Genes: Daro_0672 or Daro_2118

10. (S)-malate:NAD+ oxidoreductase, EC 1.1.1.299, 1.1.1.37, 1.1.1.38
   H(+) + NADH(2-) + oxaloacetate ⇌ NAD(+) + (S)-malate  (intracellular)
   Genes: Daro_2867 or MetaCyc_GI5B_2938_MONOMER

11. (S)-Malate:CoA ligase (ADP-forming), EC 6.2.1.9
   CoA + ATP + (S)-malate ⇌ (S)-malyl-CoA + ADP + phosphate  (intracellular)
   Genes: MetaCyc_GI5B_3439_MONOMER

12. (3S)-3-carboxy-3-hydroxypropanoyl-CoA glyoxylate-lyase (acetyl-CoA-forming), EC 4.1.3.24
   acetyl-CoA(4-) + glyoxylate ⇌ (S)-malyl-CoA  (intracellular)
   Genes: MetaCyc_GI5B_2939_MONOMER

13. Formate:NAD+ oxidoreductase, EC 1.2.1.2
   formate + NAD(+) ⇌ NADH(2-) + CO(2)  (intracellular)
   Genes: Daro_1816 or Daro_1817 or Daro_1818 or MetaCyc_GI5B_1873_MONOMER or MetaCyc_GI5B_1874_MONOMER or MetaCyc_GI5B_1875_MONOMER

14. phosphate:oxaloacetate carboxy-lyase (adding phosphate;phosphoenolpyruvate-forming), EC 4.1.1.31
   H(+) + oxaloacetate + phosphate ⇌ CO(2) + H2O + phosphoenolpyruvate  (intracellular)
   Genes: Daro_1759 or Daro_0665

15. pyruvate:ferredoxin 2-oxidoreductase (CoA-acetylating), EC 1.2.7.-, 1.2.7.1
   H(+) + CO(2) + reduced ferredoxin + acetyl-CoA(4-) ⇌ CoA + oxidized ferredoxin + pyruvate  (intracellular)
   Genes: Daro_0440 or Daro_0441 or Daro_0442 or Daro_2096 or Daro_2857 or Daro_3700 or Daro_3701 or Daro_2840

16. ATP:pyruvate,water phosphotransferase, EC 2.7.9.2
   H2O + pyruvate + ATP ⇌ 2 H(+) + AMP + phosphoenolpyruvate + phosphate  (intracellular)
   Genes: Daro_1768 or Daro_2117 or Daro_3595 or MetaCyc_GI5B_1822_MONOMER

17. (2R)-O-phospho-3-sulfolactate sulfo-lyase, EC 4.4.1.19
   (2R)-2-O-phosphonato-3-sulfonatolactate(4-) ⇌ phosphoenolpyruvate + HSO(3)(-)  (intracellular)

18. formate:NADP+ oxidoreductase, EC 1.2.1.2, 1.2.1.43
   formate + NADP(+) ⇌ CO(2) + NADPH  (intracellular)
   Genes: Daro_1816 or Daro_1817 or Daro_1818

19. sulfopyruvate carboxy-lyase, EC 4.1.1.79
   H(+) + 3-sulfonatopyruvate(2-) ⇌ CO(2) + sulfoacetaldehyde  (intracellular)

20. methanol:NAD+ oxidoreductase, EC 1.1.1.244
   H(+) + NADH(2-) + formaldehyde ⇌ methanol + NAD(+)  (intracellular)
   Genes: Daro_0523 or Daro_3836

21. Methanol:oxygen oxidereductase, EC 1.1.3.13
   hydrogen peroxide + formaldehyde ⇌ methanol + dioxygen  (intracellular)
   Genes: Daro_0523 or Daro_3836

22. methanol:ferricytochrome-c oxidoreductase, EC 1.1.2.7
   2 H(+) + 2 ferrocytochrome c + formaldehyde ⇌ methanol + 2 ferricytochrome c  (intracellular)
   Genes: Daro_0523 or Daro_3836

23. (R)-2-hydroxyacid:NAD+ oxidoreductase, EC 1.1.1.-, 1.1.1.272, 1.1.1.337
   H(+) + NADH(2-) + 3-sulfonatopyruvate(2-) ⇌ (R)-3-sulfolactate + NAD(+)  (intracellular)

24. (R)-2-phospho-3-sulfolactate phosphohydrolase, EC 3.1.3.71
   (2R)-2-O-phosphonato-3-sulfonatolactate(4-) + H2O ⇌ (R)-3-sulfolactate + phosphate  (intracellular)
   Genes: Daro_4162 or MetaCyc_GI5B_4241_MONOMER

25. O-phospho-L-serine phosphohydrolase, EC 3.1.3.2, 3.1.3.26, 3.1.3.3, 3.1.3.8
   H2O + O-phospho-L-serine ⇌ L-serine + phosphate  (intracellular)
   Genes: Daro_0057 or Daro_1962 or MetaCyc_GI5B_2019_MONOMER

26. 5,10-Methylenetetrahydrofolate:glycine hydroxymethyltransferase, EC 2.1.2.1
   (6R)-5,10-methylenetetrahydrofolate + H2O + glycine ⇌ L-serine + (6S)-5,6,7,8-tetrahydrofolate  (intracellular)
   Genes: Daro_0603 or Daro_2463 or MetaCyc_GI5B_620_MONOMER

27. 5,10-methylenetetrahydromethanopterin:glycine hydroxymethyltransferase, EC 2.1.2.-, 2.1.2.1
   H2O + glycine + 5,10-methylenetetrahydromethanopterin(3-) ⇌ L-serine + 5,6,7,8-tetrahydromethanopterin(3-)  (intracellular)
   Genes: Daro_0603

28. 5-Methyl-5,6,7,8-tetrahydromethanopterin:2-mercaptoethanesulfonate 2-methyltransferas, EC 2.1.1.86
   5,6,7,8-tetrahydromethanopterin(3-) + methyl-CoM(1-) ⇌ 5-methyl-5,6,7,8-tetrahydromethanopterin + coenzyme M  (intracellular)
   Genes: Daro_2280 or MetaCyc_GI5B_2342_MONOMER

29. L-Serine:glyoxylate aminotransferase, EC 2.6.1.45
   L-serine + glyoxylate ⇌ glycine + 3-hydroxypyruvate  (intracellular)
   Genes: Daro_0603

30. acetyl-CoA:phosphate acetyltransferase, EC 2.3.1.8
   CoA + acetyl phosphate(2-) ⇌ acetyl-CoA(4-) + phosphate  (intracellular)
   Genes: Daro_0975 or MetaCyc_GI5B_2160_MONOMER

31. Acetate:CoA ligase (AMP-forming), EC 6.2.1.1
   diphosphate(3-) + AMP + acetyl-CoA(4-) ⇌ CoA + acetate + ATP  (intracellular)
   Genes: Daro_1629 or Daro_2708 or MetaCyc_GI5B_183_MONOMER or MetaCyc_GI5B_1680_MONOMER or MetaCyc_GI5B_2777_MONOMER

32. ATP:acetate phosphotransferase, EC 2.7.2.1, 2.7.2.15
   acetyl phosphate(2-) + ADP ⇌ acetate + ATP  (intracellular)
   Genes: Daro_0974 or Daro_2099 or Daro_2921 or MetaCyc_GI5B_1009_MONOMER or MetaCyc_GI5B_2161_MONOMER or MetaCyc_GI5B_2992_MONOMER

33. S-(hydroxymethyl)glutathione synthase, EC 4.4.1.22
   formaldehyde + glutathione ⇌ S-(hydroxymethyl)glutathione(1-)  (intracellular)

Genes: Daro_3596, Daro_3624, MetaCyc_GI5B_3672_MONOMER, MetaCyc_GI5B_3700_MONOMER, Daro_2364, MetaCyc_GI5B_2427_MONOMER, Daro_0233, Daro_0602, MetaCyc_GI5B_157_MONOMER, MetaCyc_GI5B_242_MONOMER, MetaCyc_GI5B_619_MONOMER, Daro_3204, Daro_3589, Daro_3628, MetaCyc_GI5B_3277_MONOMER, MetaCyc_GI5B_3665_MONOMER, MetaCyc_GI5B_3704_MONOMER, Daro_1629, Daro_2708, MetaCyc_GI5B_183_MONOMER, MetaCyc_GI5B_1680_MONOMER, MetaCyc_GI5B_2777_MONOMER, Daro_2867, MetaCyc_GI5B_2938_MONOMER, Daro_0672, Daro_2118, Daro_0984, Daro_1231, MetaCyc_GI5B_1019_MONOMER, MetaCyc_GI5B_1274_MONOMER, Daro_0057, Daro_1962, MetaCyc_GI5B_2019_MONOMER, Daro_0603, Daro_2463, MetaCyc_GI5B_620_MONOMER, Daro_0975, MetaCyc_GI5B_2160_MONOMER, Daro_0974, Daro_2099, Daro_2921, MetaCyc_GI5B_1009_MONOMER, MetaCyc_GI5B_2161_MONOMER, MetaCyc_GI5B_2992_MONOMER, Daro_1759, Daro_0665, Daro_1768, Daro_2117, Daro_3595, MetaCyc_GI5B_1822_MONOMER, Daro_1816, Daro_1817, Daro_1818, MetaCyc_GI5B_1873_MONOMER, MetaCyc_GI5B_1874_MONOMER, MetaCyc_GI5B_1875_MONOMER, Daro_2280, MetaCyc_GI5B_2342_MONOMER, Daro_4162, MetaCyc_GI5B_4241_MONOMER, Daro_0523, Daro_3836, Daro_0440, Daro_0441, Daro_0442, Daro_2096, Daro_2857, Daro_3700, Daro_3701, Daro_2840, MetaCyc_GI5B_695_MONOMER, MetaCyc_GI5B_2939_MONOMER, MetaCyc_GI5B_3439_MONOMER, MetaCyc_GI5B_2180_MONOMER

Subsystem: Methane metabolism